A KEGG organism pathway
Organism: Moschus berezovskii (Chinese forest musk deer) (Eukaryotes > Animals > Mammals > Artiodactyla) (part 1 of 3)
The steps and any description are KEGG's general ones. This genome's genes are matched to them by orthology.

## Reaction sequence 1
(1) Glycine <=> 5-Aminolevulinate. Succinyl-CoA + Glycine <=> 5-Aminolevulinate + CoA + CO2 (R00830, EC 2.3.1.37). Catalysed by 5-aminolevulinate synthase: ALAS2 (129535039), ALAS1 (129547900).
(2) 5-Aminolevulinate <=> Porphobilinogen. 2 5-Aminolevulinate <=> Porphobilinogen + 2 H2O (R00036, EC 4.2.1.24). Catalysed by porphobilinogen synthase: ALAD (129557078).
(3) Porphobilinogen <=> Hydroxymethylbilane. 4 Porphobilinogen + H2O <=> Hydroxymethylbilane + 4 Ammonia (R00084, EC 2.5.1.61). Catalysed by hydroxymethylbilane synthase: 129547952, HMBS (129554407).
(4) Hydroxymethylbilane <=> Uroporphyrinogen III. Hydroxymethylbilane <=> Uroporphyrinogen III + H2O (R03165, EC 4.2.1.75). Catalysed by uroporphyrinogen-III synthase: UROS (129555257).
(5) Uroporphyrinogen III <=> Coproporphyrinogen III. Uroporphyrinogen III <=> Coproporphyrinogen III + 4 CO2 (R03197, EC 4.1.1.37). Catalysed by uroporphyrinogen decarboxylase: UROD (129541168).
(6) Coproporphyrinogen III <=> Protoporphyrinogen IX. Coproporphyrinogen III + Oxygen <=> Protoporphyrinogen IX + 2 CO2 + 2 H2O (R03220, EC 1.3.3.3). Catalysed by coproporphyrinogen III oxidase: CPOX (129544611).
(7) Protoporphyrinogen IX <=> Protoporphyrin. Protoporphyrinogen IX + 3 Oxygen <=> Protoporphyrin + 3 Hydrogen peroxide (R03222, EC 1.3.3.4). Catalysed by protoporphyrinogen/coproporphyrinogen III oxidase: PPOX (129540815).
(8) Protoporphyrin <=> Heme. Protoporphyrin + Fe2+ <=> Heme + 2 H+ (R00310, EC 4.98.1.1). Catalysed by protoporphyrin/coproporphyrin ferrochelatase: FECH (129549875).

## Reaction sequence 2
(1) Acetyl-CoA <=> Acetoacetyl-CoA. 2 Acetyl-CoA <=> CoA + Acetoacetyl-CoA (R00238, EC 2.3.1.16, 2.3.1.9). Catalysed by acetyl-CoA C-acetyltransferase: ACAT1 (129554295), ACAT2 (129561197); acetyl-CoA acyltransferase 2: ACAA2 (129549844); acetyl-CoA acyltransferase: HADHB (129540010); acetyl-CoA acyltransferase 1: ACAA1 (129548143).
(2) Acetoacetyl-CoA + Acetyl-CoA <=> (S)-3-Hydroxy-3-methylglutaryl-CoA. (S)-3-Hydroxy-3-methylglutaryl-CoA + CoA <=> Acetyl-CoA + H2O + Acetoacetyl-CoA (R01978, EC 2.3.3.10). Catalysed by hydroxymethylglutaryl-CoA synthase: HMGCS2 (129541024), HMGCS1 (129553284).
(3) (S)-3-Hydroxy-3-methylglutaryl-CoA <=> (R)-Mevalonate. (R)-Mevalonate + CoA + 2 NADP+ <=> (S)-3-Hydroxy-3-methylglutaryl-CoA + 2 NADPH + 2 H+ (R02082, EC 1.1.1.34). Catalysed by hydroxymethylglutaryl-CoA reductase (NADPH): HMGCR (129562799).
(4) (R)-Mevalonate <=> (R)-5-Phosphomevalonate. ATP + (R)-Mevalonate <=> ADP + (R)-5-Phosphomevalonate (R02245, EC 2.7.1.36). Catalysed by mevalonate kinase: MVK (129542586).
(5) (R)-5-Phosphomevalonate <=> (R)-5-Diphosphomevalonate. ATP + (R)-5-Phosphomevalonate <=> ADP + (R)-5-Diphosphomevalonate (R03245, EC 2.7.4.2). Catalysed by phosphomevalonate kinase: PMVK (129540944).
(6) (R)-5-Diphosphomevalonate <=> Isopentenyl diphosphate. ATP + (R)-5-Diphosphomevalonate <=> ADP + Orthophosphate + Isopentenyl diphosphate + CO2 (R01121, EC 4.1.1.33). Catalysed by diphosphomevalonate decarboxylase: MVD (129547177).
(7) Isopentenyl diphosphate <=> Dimethylallyl diphosphate (R01123, EC 5.3.3.2). Catalysed by isopentenyl-diphosphate Delta-isomerase: 129541256, 129559852.

## Reaction sequence 3
(1) Dimethylallyl diphosphate + Isopentenyl diphosphate <=> Geranyl diphosphate. Dimethylallyl diphosphate + Isopentenyl diphosphate <=> Diphosphate + Geranyl diphosphate (R01658, EC 2.5.1.1). Catalysed by farnesyl diphosphate synthase: FDPS (129541291); geranylgeranyl diphosphate synthase, type III: 129551062, GGPS1 (129555859).
(2) Geranyl diphosphate + Isopentenyl diphosphate <=> trans,trans-Farnesyl diphosphate. Geranyl diphosphate + Isopentenyl diphosphate <=> Diphosphate + trans,trans-Farnesyl diphosphate (R02003, EC 2.5.1.10). Catalysed by farnesyl diphosphate synthase: FDPS; geranylgeranyl diphosphate synthase, type III: 129551062, GGPS1.
(3) trans,trans-Farnesyl diphosphate + Isopentenyl diphosphate <=> Geranylgeranyl diphosphate. trans,trans-Farnesyl diphosphate + Isopentenyl diphosphate <=> Diphosphate + Geranylgeranyl diphosphate (R02061, EC 2.5.1.29). Catalysed by geranylgeranyl diphosphate synthase, type III: 129551062, GGPS1.

## Reaction sequence 4 (genes listed for only part of it)
(1) trans,trans-Farnesyl diphosphate <=> Presqualene diphosphate. 2 trans,trans-Farnesyl diphosphate <=> Diphosphate + Presqualene diphosphate (R00702, EC 2.5.1.21). Catalysed by farnesyl-diphosphate farnesyltransferase: FDFT1 (129557482).
(2) Presqualene diphosphate <=> Squalene. Presqualene diphosphate + NADPH + H+ <=> Diphosphate + Squalene + NADP+ (R02872, EC 2.5.1.21). Catalysed by farnesyl-diphosphate farnesyltransferase: FDFT1.
(3) Squalene <=> (S)-2,3-Epoxysqualene. Squalene + Oxygen + [Reduced NADPH---hemoprotein reductase] <=> (S)-2,3-Epoxysqualene + [Oxidized NADPH---hemoprotein reductase] + H2O (R02874, EC 1.14.14.17). Catalysed by squalene monooxygenase: SQLE (129544169).
(4) (S)-2,3-Epoxysqualene <=> Lanosterol (R03199, EC 5.4.99.7). Catalysed by lanosterol synthase: LSS (129548803).
(5) Lanosterol <=> 4,4-Dimethyl-5alpha-cholesta-8,14,24-trien-3beta-ol. Lanosterol + 3 [Reduced NADPH---hemoprotein reductase] + 3 Oxygen <=> 4,4-Dimethyl-5alpha-cholesta-8,14,24-trien-3beta-ol + Formate + 3 [Oxidized NADPH---hemoprotein reductase] + 4 H2O (R05640, EC 1.14.14.154). Catalysed by sterol 14alpha-demethylase: CYP51A1 (129552211).
(6) 4,4-Dimethyl-5alpha-cholesta-8,14,24-trien-3beta-ol <=> 14-Demethyllanosterol. 14-Demethyllanosterol + NADP+ <=> 4,4-Dimethyl-5alpha-cholesta-8,14,24-trien-3beta-ol + NADPH + H+ (R05639, EC 1.3.1.70). Catalysed by Delta14-sterol reductase: TM7SF2 (129548788); Delta14-sterol reductase (lamin-B receptor): LBR (129551642).
(7) 14-Demethyllanosterol <=> 4alpha-Methylzymosterol-4-carboxylate. 14-Demethyllanosterol + 6 Ferrocytochrome b5 + 3 Oxygen + 6 H+ <=> 4alpha-Methylzymosterol-4-carboxylate + 6 Ferricytochrome b5 + 4 H2O (R07509, EC 1.14.18.9). Catalysed by methylsterol monooxygenase: MSMO1 (129542555).
(8) 4alpha-Methylzymosterol-4-carboxylate <=> 3-Keto-4-methylzymosterol. 4alpha-Methylzymosterol-4-carboxylate + NADP+ <=> 3-Keto-4-methylzymosterol + NADPH + H+ + CO2 (R07494, EC 1.1.1.170). Catalysed by sterol-4alpha-carboxylate 3-dehydrogenase (decarboxylating): NSDHL (129564430).
(9) 3-Keto-4-methylzymosterol <=> 4alpha-Methylzymosterol. 3-Keto-4-methylzymosterol + NADPH + H+ <=> 4alpha-Methylzymosterol + NADP+ (R07495, EC 1.1.1.270). Catalysed by 17beta-estradiol 17-dehydrogenase / 3beta-hydroxysteroid 3-dehydrogenase: HSD17B7 (129541062).
(10) 4alpha-Methylzymosterol <=> 4alpha-Carboxy-5alpha-cholesta-8,24-dien-3beta-ol. 4alpha-Methylzymosterol + 6 Ferrocytochrome b5 + 3 Oxygen + 6 H+ <=> 4alpha-Carboxy-5alpha-cholesta-8,24-dien-3beta-ol + 6 Ferricytochrome b5 + 4 H2O (R12403, EC 1.14.18.9). Catalysed by methylsterol monooxygenase: MSMO1.
(11) 4alpha-Carboxy-5alpha-cholesta-8,24-dien-3beta-ol <=> Zymosterone. 4alpha-Carboxy-5alpha-cholesta-8,24-dien-3beta-ol + NADP+ <=> Zymosterone + NADPH + H+ + CO2 (R12404, EC 1.1.1.170). Catalysed by sterol-4alpha-carboxylate 3-dehydrogenase (decarboxylating): NSDHL.
(12) Zymosterone <=> Zymosterol. Zymosterone + NADPH + H+ <=> Zymosterol + NADP+ (R12405, EC 1.1.1.270). Catalysed by 17beta-estradiol 17-dehydrogenase / 3beta-hydroxysteroid 3-dehydrogenase: HSD17B7.
(13) Zymosterol <=> Fecosterol. Reaction R04427. No gene is listed for this step.
(14) Fecosterol => Episterol. Reaction R07497. No gene is listed for this step.
(15) Episterol <=> 5-Dehydroepisterol. Episterol + 2 Ferrocytochrome b5 + Oxygen + 2 H+ <=> 5-Dehydroepisterol + 2 Ferricytochrome b5 + 2 H2O (R07491, EC 1.14.19.20). Catalysed by Delta7-sterol 5-desaturase: SC5D (129554448).
(16) 5-Dehydroepisterol <=> Ergosta-5,7,22,24(28)-tetraen-3beta-ol. Reaction R07506. No gene is listed for this step.
(17) Ergosta-5,7,22,24(28)-tetraen-3beta-ol <=> Ergosterol. Reaction R05641. No gene is listed for this step.
(18) Ergosterol => Vitamin D2. Ergosterol + hn <=> Vitamin D2 (R03677). Non-enzymatic.

## Reaction sequence 5 (genes listed for only part of it)
(1) D-Ribulose 1,5-bisphosphate <=> 2-Phosphoglycolate + 3-Phospho-D-glycerate. Reaction R03140. No gene is listed for this step.
(2) 2-Phosphoglycolate <=> Glycolate. 2-Phosphoglycolate + H2O <=> Glycolate + Orthophosphate (R01334, EC 3.1.3.18). Catalysed by phosphoglycolate phosphatase: PGP (129545269), 129564564.
(3) Glycolate + Oxygen <=> Glyoxylate + Hydrogen peroxide (R00475, EC 1.1.3.15). Catalysed by (S)-2-hydroxy-acid oxidase: HAO2 (129541657), HAO1 (129555500).
(4) Hydrogen peroxide <=> Oxygen. 2 Hydrogen peroxide <=> Oxygen + 2 H2O (R00009, EC 1.11.1.6). Catalysed by catalase: CAT (129554746).
(5) From the product of step 3: Glyoxylate + L-Glutamate <=> 2-Oxoglutarate + Glycine. Glycine + 2-Oxoglutarate <=> Glyoxylate + L-Glutamate (R00372, EC 2.6.1.44). Catalysed by alanine-glyoxylate transaminase / (R)-3-amino-2-methylpropionate-pyruvate transaminase: AGXT2 (129553099); alanine-glyoxylate transaminase / serine-glyoxylate transaminase / serine-pyruvate transaminase: AGXT (129541342).
* Alternative to step 5: Glyoxylate => Glycine. L-Alanine + Glyoxylate <=> Pyruvate + Glycine (R00369, EC 2.6.1.44). Catalysed by alanine-glyoxylate transaminase / (R)-3-amino-2-methylpropionate-pyruvate transaminase: AGXT2; alanine-glyoxylate transaminase / serine-glyoxylate transaminase / serine-pyruvate transaminase: AGXT.
(6) Glycine <=> L-Serine. 5,10-Methylenetetrahydrofolate + Glycine + H2O <=> Tetrahydrofolate + L-Serine (R00945, EC 2.1.2.1). Catalysed by glycine hydroxymethyltransferase: SHMT2 (129536718), SHMT1 (129544214), 129553796.
(7) L-Serine + Glyoxylate <=> Hydroxypyruvate + Glycine (R00588, EC 2.6.1.45). Catalysed by alanine-glyoxylate transaminase / serine-glyoxylate transaminase / serine-pyruvate transaminase: AGXT.
(8) Hydroxypyruvate <=> D-Glycerate. D-Glycerate + NAD+ <=> Hydroxypyruvate + NADH + H+ (R01388, EC 1.1.1.81). Catalysed by glyoxylate/hydroxypyruvate reductase: GRHPR (129556826). Alternatively: D-Glycerate + NADP+ <=> Hydroxypyruvate + NADPH + H+ (R01392, EC 1.1.1.79, 1.1.1.81). Catalysed by glyoxylate/hydroxypyruvate reductase: GRHPR.
(9) D-Glycerate <=> 3-Phospho-D-glycerate. Reaction R01514. No gene is listed for this step.
(10) From the product of step 7: Glycine <=> Ammonia. Glycine + Tetrahydrofolate + NAD+ <=> 5,10-Methylenetetrahydrofolate + Ammonia + CO2 + NADH + H+ (R01221, EC 1.4.1.27). Catalysed by glycine cleavage system P protein (glycine dehydrogenase): GLDC (129557587); dihydrolipoyl dehydrogenase: DLD (129552405); glycine cleavage system T protein (aminomethyltransferase): AMT (129547835); glycine cleavage system H protein: 129538662, 129539936, GCSH (129547239).

## Reaction sequence 6 (genes listed for only part of it)
(1) Ammonia <=> L-Glutamine. ATP + L-Glutamate + Ammonia <=> ADP + Orthophosphate + L-Glutamine (R00253, EC 6.3.1.2). Catalysed by glutamine synthetase: GLUL (129551310), 129559100.
(2) L-Glutamine <=> Carbamoyl phosphate. 2 ATP + L-Glutamine + HCO3- + H2O <=> 2 ADP + Orthophosphate + L-Glutamate + Carbamoyl phosphate (R00575, EC 6.3.5.5). Catalysed by carbamoyl-phosphate synthase / aspartate carbamoyltransferase / dihydroorotase: CAD (129539167).
(3) Carbamoyl phosphate <=> L-Citrulline. Carbamoyl phosphate + L-Ornithine <=> Orthophosphate + L-Citrulline (R01398, EC 2.1.3.3). Catalysed by ornithine carbamoyltransferase: OTC (129564479).
(4) L-Citrulline <=> N-(L-Arginino)succinate. ATP + L-Citrulline + L-Aspartate <=> AMP + Diphosphate + N-(L-Arginino)succinate (R01954, EC 6.3.4.5). Catalysed by argininosuccinate synthase: ASS1 (129539081).
(5) N-(L-Arginino)succinate <=> L-Arginine. N-(L-Arginino)succinate <=> Fumarate + L-Arginine (R01086, EC 4.3.2.1). Catalysed by argininosuccinate lyase: ASL (129545585).
(6) L-Arginine <=> CO2 + Ammonia. Reaction R13308. No gene is listed for this step.

## Reaction sequence 7 (genes listed for only part of it)
(1) Acetyl-CoA + Oxaloacetate <=> Citrate. Citrate + CoA <=> Acetyl-CoA + H2O + Oxaloacetate (R00351, EC 2.3.3.1). Catalysed by citrate synthase: CS (129537128).
(2) Citrate <=> cis-Aconitate. Citrate <=> cis-Aconitate + H2O (R01325, EC 4.2.1.3). Catalysed by aconitate hydratase: ACO2 (129536972), ACO1 (129557516).
(3) cis-Aconitate <=> Isocitrate. Isocitrate <=> cis-Aconitate + H2O (R01900, EC 4.2.1.3). Catalysed by aconitate hydratase: ACO2, ACO1.
(4) Isocitrate <=> Glyoxylate. Reaction R00479. No gene is listed for this step.
(5) Acetyl-CoA + Glyoxylate => (S)-Malate. Reaction R00472 or R00473 then R10612. No gene is listed for this step.
(6) (S)-Malate <=> Oxaloacetate. (S)-Malate + NAD+ <=> Oxaloacetate + NADH + H+ (R00342, EC 1.1.1.37). Catalysed by malate dehydrogenase: MDH1 (129539873); malate dehydrogenase: MDH2 (129545639).

## Further reactions
* Obtusifoliol <=> 4alpha-Methyl-5alpha-ergosta-8,14,24(28)-trien-3beta-ol. Obtusifoliol + 3 [Reduced NADPH---hemoprotein reductase] + 3 Oxygen <=> 4alpha-Methyl-5alpha-ergosta-8,14,24(28)-trien-3beta-ol + Formate + 3 [Oxidized NADPH---hemoprotein reductase] + 4 H2O (R05731, EC 1.14.14.154). Catalysed by sterol 14alpha-demethylase: CYP51A1.
* 4alpha-Methyl-5alpha-ergosta-8,14,24(28)-trien-3beta-ol <=> 4alpha-Methylfecosterol. 4alpha-Methyl-5alpha-ergosta-8,14,24(28)-trien-3beta-ol + NADPH + H+ <=> 4alpha-Methylfecosterol + NADP+ (R07483, EC 1.3.1.70). Catalysed by Delta14-sterol reductase: TM7SF2.
* 4alpha-Methylfecosterol <=> 24-Methylenelophenol (R07484, EC 5.3.3.5). Catalysed by cholestenol Delta-isomerase: EBP (129535004).
* Delta7-Avenasterol <=> 5-Dehydroavenasterol. Delta7-Avenasterol + 2 Ferrocytochrome b5 + Oxygen + 2 H+ <=> 5-Dehydroavenasterol + 2 Ferricytochrome b5 + 2 H2O (R07486, EC 1.14.19.20). Catalysed by Delta7-sterol 5-desaturase: SC5D.
* 5-Dehydroavenasterol <=> Isofucosterol (R07487, EC 1.3.1.21). Catalysed by 7-dehydrocholesterol reductase: DHCR7 (129548654).
* Isofucosterol <=> beta-Sitosterol. Isofucosterol + NADPH + H+ <=> beta-Sitosterol + NADP+ (R07488, EC 1.3.1.-). Catalysed by Delta24-sterol reductase: DHCR24 (129541090).
* 5-Dehydroepisterol <=> 24-Methylenecholesterol (R07492, EC 1.3.1.21). Catalysed by 7-dehydrocholesterol reductase: DHCR7.
* 24-Methylenecholesterol <=> Campesterol. 24-Methylenecholesterol + NADPH + H+ <=> Campesterol + NADP+ (R07493, EC 1.3.1.-). Catalysed by Delta24-sterol reductase: DHCR24.
* OPC8-CoA <=> trans-2-Enoyl-OPC8-CoA. OPC8-CoA + FAD <=> trans-2-Enoyl-OPC8-CoA + FADH2 (R07888, EC 1.3.3.6). Catalysed by acyl-CoA oxidase: ACOX1 (129544702), ACOX3 (129561597).
* 3-Oxo-OPC8-CoA <=> OPC6-CoA. OPC6-CoA + Acetyl-CoA <=> CoA + 3-Oxo-OPC8-CoA (R07891, EC 2.3.1.16). Catalysed by acetyl-CoA acyltransferase 1: ACAA1.
* OPC6-CoA <=> trans-2-Enoyl-OPC6-CoA. OPC6-CoA + FAD <=> trans-2-Enoyl-OPC6-CoA + FADH2 (R07892, EC 1.3.3.6). Catalysed by acyl-CoA oxidase: ACOX1, ACOX3.
* 3-Oxo-OPC6-CoA <=> OPC4-CoA. OPC4-CoA + Acetyl-CoA <=> CoA + 3-Oxo-OPC6-CoA (R07895, EC 2.3.1.16). Catalysed by acetyl-CoA acyltransferase 1: ACAA1.
* OPC4-CoA <=> trans-2-Enoyl-OPC4-CoA. OPC4-CoA + FAD <=> trans-2-Enoyl-OPC4-CoA + FADH2 (R07896, EC 1.3.3.6). Catalysed by acyl-CoA oxidase: ACOX1, ACOX3.
* 3-Oxo-OPC4-CoA <=> (+)-7-Isojasmonic acid CoA. (+)-7-Isojasmonic acid CoA + Acetyl-CoA <=> CoA + 3-Oxo-OPC4-CoA (R07899, EC 2.3.1.16). Catalysed by acetyl-CoA acyltransferase 1: ACAA1.
* 3-Methyl-2-oxobutanoic acid <=> L-Valine. L-Valine + 2-Oxoglutarate <=> 3-Methyl-2-oxobutanoic acid + L-Glutamate (R01214, EC 2.6.1.42). Catalysed by branched-chain amino acid aminotransferase: BCAT1 (129536914), BCAT2 (129546576).
* (S)-3-Methyl-2-oxopentanoic acid <=> L-Isoleucine. L-Isoleucine + 2-Oxoglutarate <=> (S)-3-Methyl-2-oxopentanoic acid + L-Glutamate (R02199, EC 2.6.1.42). Catalysed by branched-chain amino acid aminotransferase: BCAT1, BCAT2.
* L-Glutamate <=> L-Glutamyl-tRNA(Glu). tRNA(Glu) + L-Glutamate + ATP <=> L-Glutamyl-tRNA(Glu) + Diphosphate + AMP (R05578, EC 6.1.1.17). Catalysed by glutamyl-tRNA synthetase: EARS2 (129545458); bifunctional glutamyl/prolyl-tRNA synthetase: EPRS1 (129551682).
* Riboflavin <=> FMN. ATP + Riboflavin <=> ADP + FMN (R00549, EC 2.7.1.26). Catalysed by riboflavin kinase: RFK (129556760).
* FMN <=> FAD. ATP + FMN <=> Diphosphate + FAD (R00161, EC 2.7.7.2). Catalysed by FAD synthetase: FLAD1 (129541490).
* 4-Hydroxybenzoate + all-trans-Polyprenyl diphosphate <=> 4-Hydroxy-3-polyprenylbenzoate. all-trans-Polyprenyl diphosphate + 4-Hydroxybenzoate <=> 4-Hydroxy-3-polyprenylbenzoate + Diphosphate (R05000, EC 2.5.1.39). Catalysed by 4-hydroxybenzoate polyprenyltransferase: COQ2 (129562042).
* 2-Methoxy-6-all-trans-polyprenyl-1,4-benzoquinol <=> 5-Methoxy-2-methyl-3-(all-trans-polyprenyl)benzene-1,4-diol. S-Adenosyl-L-methionine + 2-Methoxy-6-all-trans-polyprenyl-1,4-benzoquinol <=> S-Adenosyl-L-homocysteine + 5-Methoxy-2-methyl-3-(all-trans-polyprenyl)benzene-1,4-diol (R09737, EC 2.1.1.201). Catalysed by 2-methoxy-6-polyprenyl-1,4-benzoquinol methylase: COQ5 (129542570).
* 5-Methoxy-2-methyl-3-(all-trans-polyprenyl)benzene-1,4-diol <=> 3-Demethylubiquinol. 5-Methoxy-2-methyl-3-(all-trans-polyprenyl)benzene-1,4-diol + Reduced acceptor + Oxygen <=> 3-Demethylubiquinol + Acceptor + H2O (R12067, EC 1.14.99.60). Catalysed by 3-demethoxyubiquinol 3-hydroxylase: COQ7 (129545413).
* D-Fructose 6-phosphate <=> D-Mannose 6-phosphate. D-Mannose 6-phosphate <=> D-Fructose 6-phosphate (R00772, EC 5.3.1.8). Catalysed by mannose-6-phosphate isomerase: MPI (129550454).
* D-Mannose 6-phosphate <=> D-Mannose 1-phosphate (R01818, EC 5.4.2.8). Catalysed by phosphomannomutase: PMM1 (129536552), PMM2 (129545360), 129556463.
* D-Mannose 1-phosphate <=> GDP-mannose. GTP + D-Mannose 1-phosphate <=> Diphosphate + GDP-mannose (R00885, EC 2.7.7.13). Catalysed by mannose-1-phosphate guanylyltransferase: GMPPA (129538269), GMPPB (129547846).
* L-Galactose <=> L-Galactono-1,4-lactone. L-Galactose + NAD+ <=> L-Galactono-1,4-lactone + NADH + H+ (R07675, EC 1.1.1.122). Catalysed by D-threo-aldose 1-dehydrogenase: HSD17B14 (129546578).
* L-Methionine <=> S-Adenosyl-L-methionine. Orthophosphate + Diphosphate + S-Adenosyl-L-methionine <=> ATP + L-Methionine + H2O (R00177, EC 2.5.1.6). Catalysed by S-adenosylmethionine synthetase: MAT2A (129539213), MAT1A (129556016), MAT2B (129558791).
* L-Tryptophan <=> Tryptamine. L-Tryptophan <=> Tryptamine + CO2 (R00685, EC 4.1.1.105, 4.1.1.28). Catalysed by aromatic-L-amino-acid/L-tryptophan decarboxylase: DDC (129552836).
* Amylose <=> Starch (R02110, EC 2.4.1.18). Catalysed by 1,4-alpha-glucan branching enzyme: GBE1 (129546628).
* L-Aspartate <=> beta-Alanine. L-Aspartate <=> beta-Alanine + CO2 (R00489, EC 4.1.1.11, 4.1.1.15). Catalysed by glutamate decarboxylase: GAD1 (129538278), 129549609, GAD2 (129555292); sulfinoalanine decarboxylase / aspartate 1-decarboxylase: CSAD (129537243), GADL1 (129548191).
* dTDP-glucose <=> dTDP-4-oxo-6-deoxy-D-glucose. dTDP-glucose <=> dTDP-4-oxo-6-deoxy-D-glucose + H2O (R06513, EC 4.2.1.46). Catalysed by dTDP-glucose 4,6-dehydratase: 129538232, TGDS (129556452).
* Phenylpyruvate <=> L-Phenylalanine. L-Phenylalanine + 2-Oxoglutarate <=> Phenylpyruvate + L-Glutamate (R00694, EC 2.6.1.1, 2.6.1.5). Catalysed by tyrosine aminotransferase: TAT (129546933); aspartate aminotransferase, cytoplasmic: GOT1L1 (129549232), GOT1 (129555462); aspartate aminotransferase, mitochondrial: GOT2 (129547051).
* 24-Methylenecholesterol <=> 24-epi-Campesterol. 24-Methylenecholesterol + NADPH + H+ <=> 24-epi-Campesterol + NADP+ (R11096, EC 1.3.1.-). Catalysed by Delta24-sterol reductase: DHCR24.
* trans,trans-Farnesyl diphosphate <=> ditrans,polycis-Polyprenyl diphosphate. trans,trans-Farnesyl diphosphate + n Isopentenyl diphosphate <=> ditrans,polycis-Polyprenyl diphosphate + n Diphosphate (R05556, EC 2.5.1.87). Catalysed by ditrans,polycis-polyprenyl diphosphate synthase: DHDDS (129537734); dehydrodolichyl diphosphate syntase complex subunit NUS1: NUS1 (129560961).
* trans,trans-Farnesyl diphosphate <=> all-trans-Decaprenyl diphosphate. trans,trans-Farnesyl diphosphate + 7 Isopentenyl diphosphate <=> all-trans-Decaprenyl diphosphate + 7 Diphosphate (R09249, EC 2.5.1.91). Catalysed by decaprenyl-diphosphate synthase subunit 1: PDSS1 (129557267); decaprenyl-diphosphate synthase subunit 2: PDSS2 (129561145).
* trans,trans-Farnesyl diphosphate <=> S-Farnesyl protein. trans,trans-Farnesyl diphosphate + Protein-cysteine <=> S-Farnesyl protein + Diphosphate (R09844, EC 2.5.1.58). Catalysed by protein farnesyltransferase subunit beta: FNTB (129562902); protein farnesyltransferase/geranylgeranyltransferase type-1 subunit alpha: 129548556, FNTA (129549441).
* S-Farnesyl protein <=> Protein C-terminal S-farnesyl-L-cysteine. S-Farnesyl protein + H2O <=> Protein C-terminal S-farnesyl-L-cysteine + Peptide (R09845, EC 3.4.24.84). Catalysed by STE24 endopeptidase: ZMPSTE24 (129541278); intramembrane prenyl-peptidase: RCE1 (129548713).
* Farnesylcysteine <=> 2-trans,6-trans-Farnesal. Farnesylcysteine + Oxygen + H2O <=> 2-trans,6-trans-Farnesal + L-Cysteine + Hydrogen peroxide (R09562, EC 1.8.3.5, 1.8.3.6). Catalysed by prenylcysteine oxidase / farnesylcysteine lyase: PCYOX1 (129539215), PCYOX1L (129559411).
* Lanosterol <=> 4,4-Dimethyl-5alpha-cholesta-8,14,24-trien-3beta-ol. Lanosterol + 6 Reduced ferredoxin + 6 H+ + 3 Oxygen <=> 4,4-Dimethyl-5alpha-cholesta-8,14,24-trien-3beta-ol + Formate + 6 Oxidized ferredoxin + 4 H2O (R12323, EC 1.14.15.36). Catalysed by sterol 14alpha-demethylase: CYP51A1.
* Zymosterol <=> 5alpha-Cholest-8-en-3beta-ol. Zymosterol + NADPH + H+ <=> 5alpha-Cholest-8-en-3beta-ol + NADP+ (R07498, EC 1.3.1.72). Catalysed by Delta24-sterol reductase: DHCR24.
* Acyl-carrier protein + Malonyl-CoA <=> Malonyl-[acyl-carrier protein]. Malonyl-CoA + Acyl-carrier protein <=> CoA + Malonyl-[acyl-carrier protein] (R01626, EC 2.3.1.39). Catalysed by [acyl-carrier-protein] S-malonyltransferase: MCAT (129536724).
* Acetyl-CoA + Oxaloacetate <=> Citrate. ATP + Citrate + CoA <=> ADP + Orthophosphate + Acetyl-CoA + Oxaloacetate (R00352, EC 2.3.3.8). Catalysed by ATP citrate (pro-S)-lyase: ACLY (129544405).
* Acetyl-CoA <=> Malonyl-CoA. ATP + Acetyl-CoA + HCO3- <=> ADP + Orthophosphate + Malonyl-CoA (R00742, EC 6.4.1.2). Catalysed by acetyl-CoA carboxylase / biotin carboxylase 2: ACACB (129542700); acetyl-CoA carboxylase / biotin carboxylase 1: ACACA (129539674).
* Acetaldehyde <=> Acetate. Acetaldehyde + NAD+ + H2O <=> Acetate + NADH + H+ (R00710, EC 1.2.1.3). Catalysed by aldehyde dehydrogenase (NAD+): ALDH2 (129542763), ALDH3A2 (129544197), ALDH1B1 (129557337); aldehyde dehydrogenase family 9 member A1: ALDH9A1 (129541305); aldehyde dehydrogenase family 7 member A1: ALDH7A1 (129557992).
* Acetate <=> Acetyl-CoA. ATP + Acetate + CoA <=> AMP + Diphosphate + Acetyl-CoA (R00235, EC 6.2.1.1). Catalysed by acetyl-CoA synthetase: ACSS1 (129559357), ACSS2 (129562734).
* Propanoyl-CoA + Acetyl-CoA <=> 2-Methylacetoacetyl-CoA. Propanoyl-CoA + Acetyl-CoA <=> CoA + 2-Methylacetoacetyl-CoA (R00927, EC 2.3.1.16). Catalysed by acetyl-CoA acyltransferase 2: ACAA2; acetyl-CoA acyltransferase: HADHB; acetyl-CoA acyltransferase 1: ACAA1.
* cis-beta-D-Glucosyl-2-hydroxycinnamate <=> cis-2-Hydroxycinnamate. cis-beta-D-Glucosyl-2-hydroxycinnamate + H2O <=> cis-2-Hydroxycinnamate + D-Glucose (R04998, EC 3.2.1.21). Catalysed by beta-glucosidase: 129561981.
* Acetaldehyde <=> Acetate. Acetaldehyde + NADP+ + H2O <=> Acetate + NADPH + H+ (R00711, EC 1.2.1.5). Catalysed by aldehyde dehydrogenase (NAD(P)+): ALDH3A1 (129537196), ALDH3B1 (129548681), ALDH3B2 (129548683).
* Very-long-chain acyl-CoA + Malonyl-CoA <=> Very-long-chain 3-oxoacyl-CoA. Very-long-chain acyl-CoA + Malonyl-CoA <=> Very-long-chain 3-oxoacyl-CoA + CO2 + CoA (R10825, EC 2.3.1.199). Catalysed by elongation of very long chain fatty acids protein 6: ELOVL6 (129562135); elongation of very long chain fatty acids protein 2: ELOVL2 (129543393); elongation of very long chain fatty acids protein 5: ELOVL5 (129543106); elongation of very long chain fatty acids protein 3: ELOVL3 (129555412); elongation of very long chain fatty acids protein 4: ELOVL4 (129561169); elongation of very long chain fatty acids protein 7: ELOVL7 (129553237).
* Malonyl-CoA <=> Dodecanoyl-[acyl-carrier protein]. Malonyl-CoA + Acetyl-CoA <=> Dodecanoyl-[acyl-carrier protein] (R11671). Catalysed by [acyl-carrier-protein] S-malonyltransferase: MCAT.
* 4-Hydroxybenzoate + all-trans-Nonaprenyl diphosphate <=> 3-Nonaprenyl-4-hydroxybenzoate. all-trans-Nonaprenyl diphosphate + 4-Hydroxybenzoate <=> Diphosphate + 3-Nonaprenyl-4-hydroxybenzoate (R07273, EC 2.5.1.39). Catalysed by 4-hydroxybenzoate polyprenyltransferase: COQ2.
* (9Z,12Z,15Z)-Octadecatrienoic acid <=> Stearidonic acid. (9Z,12Z,15Z)-Octadecatrienoic acid + Reduced acceptor + Oxygen <=> Stearidonic acid + Acceptor + 2 H2O (R07861, EC 1.14.19.-). Catalysed by acyl-CoA 6-desaturase (Delta-6 desaturase): FADS2 (129548882), 129560310.
* L-Aspartate <=> Oxaloacetate. L-Aspartate + 2-Oxoglutarate <=> Oxaloacetate + L-Glutamate (R00355, EC 2.6.1.1). Catalysed by aspartate aminotransferase, cytoplasmic: GOT1L1, GOT1; aspartate aminotransferase, mitochondrial: GOT2.
* Pyruvate <=> Phosphoenolpyruvate. ATP + Pyruvate <=> ADP + Phosphoenolpyruvate (R00200, EC 2.7.1.40). Catalysed by pyruvate kinase: PKM (129563096); pyruvate kinase isozymes R/L: PKLR (129541555).
* Pyruvate <=> Acetyl-CoA. Pyruvate + CoA + NAD+ <=> Acetyl-CoA + CO2 + NADH + H+ (R00209, EC 1.2.1.104). Catalysed by pyruvate dehydrogenase E1 component subunit alpha: PDHA2 (129562118), PDHA1 (129564493); pyruvate dehydrogenase E1 component subunit beta: PDHB (129547967); dihydrolipoyl dehydrogenase: DLD; pyruvate dehydrogenase E2 component (dihydrolipoyllysine-residue acetyltransferase): DLAT (129554326).
* Oxaloacetate <=> Phosphoenolpyruvate. GTP + Oxaloacetate <=> GDP + Phosphoenolpyruvate + CO2 (R00431, EC 4.1.1.32). Catalysed by phosphoenolpyruvate carboxykinase (GTP): PCK1 (129555628), PCK2 (129563025).

Name of this pathway: Biosynthesis of secondary metabolites - Moschus berezovskii (Chinese forest musk deer)
KEGG pathway mbez01110
Class: Pathway map
